One subsystem of AGORA2 Staphylococcus aureus subsp aureus VRS4, a genome-scale metabolic model of Staphylococcus aureus subsp aureus VRS4, version 2.01: 3 reactions and 5 genes.

1. prephenate dehydrogenase, EC 1.3.1.12
   NAD+ + Prephenate => 3-(4-hydroxyphenyl)pyruvate + CO2 + NADH  (cytosol)
   Genes: 1116217.3.1264_15.peg
   MetaNetX MNXR4402

2. Tyrosine Transaminase, EC 2.6.1.1, 2.6.1.5, 2.6.1.57, 2.6.1.9
   2-Oxoglutarate + L-tyrosine <=> 3-(4-hydroxyphenyl)pyruvate + L-glutamate  (cytosol)
   Genes: 1116217.3.1839_21.peg or 1116217.3.64_21.peg or 1116217.3.649_17.peg
   KEGG R00734; MetaNetX MNXR105000

3. PrephenateNADP+ oxidoreductase(decarboxylating), EC 1.3.1.13
   NADP+ + Prephenate => 3-(4-hydroxyphenyl)pyruvate + CO2 + NADPH  (cytosol)
   Genes: MQG_RS11890
   MetaNetX MNXR4403

Subsystem: Tyrosine metabolism